P3_C1 (Mvgnu/glyclact): Murein Recycling
Organism: an organism or community that the file does not name
24 reactions and 7 genes.
The model file names no subsystems; reactions are grouped by the subsystem or pathway that their identifiers have in BiGG, VMH, KEGG or MetaCyc, so a group may be only a fragment of its pathway.

1. Tetrapeptide L,D-carboxypeptidase (periplasm) (4PCPpp)
   L-alanine-D-glutamate-meso-2,6-diaminoheptanedioate-D-alanine + H2O -> L-alanine-D-glutamate-meso-2,6-diaminoheptanedioate + D-Alanine  (periplasm)
   Genes: JPAIHIEJ_01503

2. Tripeptide (LalaDgluMdap) transport via ABC system (periplasm) (3PEPTabcpp)
   L-alanine-D-glutamate-meso-2,6-diaminoheptanedioate [periplasm] + ATP [cytosol] + H2O [cytosol] -> L-alanine-D-glutamate-meso-2,6-diaminoheptanedioate [cytosol] + ADP [cytosol] + H+ [cytosol] + Phosphate [cytosol]
   Genes: JPAIHIEJ_02394 or JPAIHIEJ_02589

3. UDP-N-acetylmuramate:L-alanyl-gamma-D-glutamyl-meso-diaminopimelate ligase (UM3PL)
   L-alanine-D-glutamate-meso-2,6-diaminoheptanedioate + ATP + UDP-N-acetylmuramate -> ADP + H+ + Phosphate + UDP-N-acetylmuramoyl-L-alanyl-D-gamma-glutamyl-meso-2,6-diaminopimelate  (cytosol)

4. Tetrapeptide (LalaDgluMdapDala) transport via ABC system (periplasm) (4PEPTabcpp)
   L-alanine-D-glutamate-meso-2,6-diaminoheptanedioate-D-alanine [periplasm] + ATP [cytosol] + H2O [cytosol] -> L-alanine-D-glutamate-meso-2,6-diaminoheptanedioate-D-alanine [cytosol] + ADP [cytosol] + H+ [cytosol] + Phosphate [cytosol]
   Genes: JPAIHIEJ_02394 or JPAIHIEJ_02589

5. Tetrapeptide L,D-carboxypeptidase (4PCP)
   L-alanine-D-glutamate-meso-2,6-diaminoheptanedioate-D-alanine + H2O -> L-alanine-D-glutamate-meso-2,6-diaminoheptanedioate + D-Alanine  (cytosol)
   Genes: JPAIHIEJ_00885

6. UDP-N-acetylmuramate:L-alanyl-gamma-D-glutamyl-meso-diaminopimelate-D-alanine ligase (UM4PL)
   L-alanine-D-glutamate-meso-2,6-diaminoheptanedioate-D-alanine + ATP + UDP-N-acetylmuramate -> ADP + H+ + Phosphate + UDP-N-acetylmuramoyl-L-alanyl-D-gamma-glutamyl-meso-2,6-diaminopimelate-D-alanine  (cytosol)

7. UDP-N-acetylmuramoyl-L-alanyl-D-gamma-glutamyl-meso-2,6-diaminopimelate-D-alanine L,D-carboxypeptidase (UM4PCP)
   H2O + UDP-N-acetylmuramoyl-L-alanyl-D-gamma-glutamyl-meso-2,6-diaminopimelate-D-alanine -> D-Alanine + UDP-N-acetylmuramoyl-L-alanyl-D-gamma-glutamyl-meso-2,6-diaminopimelate  (cytosol)
   Genes: JPAIHIEJ_00885

8. Murein D,D-endopeptidase (murein4px4p) (periplasm) (MDDEP1pp)
   H2O + Two disacharide linked murein units, tetrapeptide corsslinked tetrapeptide (A2pm->D-ala) (middle of chain) -> Two linked disacharide tetrapeptide murein units (uncrosslinked, middle of chain)  (periplasm)
   Genes: JPAIHIEJ_01503 or JPAIHIEJ_02136

9. Murein lytic transglycosylase (murein4p4p) (periplasm) (MLTGY1pp)
   Two linked disacharide tetrapeptide murein units (uncrosslinked, middle of chain) -> 2 N-Acetyl-D-glucosamine(anhydrous)N-Acetylmuramyl-tetrapeptide  (periplasm)

10. N-Acetyl-D-glucosamine(anhydrous)N-Acetylmuramyl-tetrapeptide L,D-carboxypeptidase (periplasmic) (AGM4PCPpp)
   N-Acetyl-D-glucosamine(anhydrous)N-Acetylmuramyl-tetrapeptide + H2O -> D-Alanine + N-Acetyl-D-glucosamine(anhydrous)N-Acetylmuramyl-tripeptide  (periplasm)
   Genes: JPAIHIEJ_01503

11. N-Acetyl-D-glucosamine(anhydrous)N-Acetylmuramyl-tripeptide amidase (periplasm) (AGM3PApp)
   N-Acetyl-D-glucosamine(anhydrous)N-Acetylmuramyl-tripeptide + H2O -> L-alanine-D-glutamate-meso-2,6-diaminoheptanedioate + N-Acetyl-D-glucosamine(anhydrous)N-Acetylmuramic acid  (periplasm)

12. GlcNAc-anhMurNAc transport in via proton symport (periplasm) (AGMt2pp)
   N-Acetyl-D-glucosamine(anhydrous)N-Acetylmuramic acid [periplasm] + H+ [periplasm] -> N-Acetyl-D-glucosamine(anhydrous)N-Acetylmuramic acid [cytosol] + H+ [cytosol]

13. N-Acetyl-D-glucosamine(anhydrous)N-Acetylmuramyl beta -1,4-N-acetylglucosaminidase (AGMH)
   N-Acetyl-D-glucosamine(anhydrous)N-Acetylmuramic acid + H2O -> N-Acetyl-D-glucosamine + 1,6-anhydrous-N-Acetylmuramate  (cytosol)
   Genes: JPAIHIEJ_00026

14. N-acetylglucosamine kinase (ACGAMK), EC 2.7.1.59
   N-Acetyl-D-glucosamine + ATP -> N-Acetyl-D-glucosamine 6-phosphate + ADP + H+  (cytosol)

15. 1,6-anhydrous-N-Acetylmuramate kinase (ANHMK)
   1,6-anhydrous-N-Acetylmuramate + ATP + H2O -> N-acetylmuramate 6-phosphate + ADP + H+  (cytosol)

16. GlcNAc-anhMurNAc tetrapeptide transport in via proton symport (periplasm) (AGM4Pt2pp)
   N-Acetyl-D-glucosamine(anhydrous)N-Acetylmuramyl-tetrapeptide [periplasm] + H+ [periplasm] -> N-Acetyl-D-glucosamine(anhydrous)N-Acetylmuramyl-tetrapeptide [cytosol] + H+ [cytosol]

17. N-Acetyl-D-glucosamine(anhydrous)N-Acetylmuramyl-tetrapeptide L,D-carboxypeptidase (AGM4PCP)
   N-Acetyl-D-glucosamine(anhydrous)N-Acetylmuramyl-tetrapeptide + H2O -> D-Alanine + N-Acetyl-D-glucosamine(anhydrous)N-Acetylmuramyl-tripeptide  (cytosol)
   Genes: JPAIHIEJ_00885

18. N-Acetyl-D-glucosamine(anhydrous)N-Acetylmuramyl-tripeptide beta -1,4-N-acetylglucosaminidase (AGM3PH)
   N-Acetyl-D-glucosamine(anhydrous)N-Acetylmuramyl-tripeptide + H2O -> N-Acetyl-D-glucosamine + 1,6-anhydrous-N-Acetylmuramyl-tripeptide  (cytosol)
   Genes: JPAIHIEJ_00026

19. Anhydrous-N-Acetylmuramyl-tripeptide amidase (AM3PA)
   1,6-anhydrous-N-Acetylmuramyl-tripeptide + H2O -> L-alanine-D-glutamate-meso-2,6-diaminoheptanedioate + 1,6-anhydrous-N-Acetylmuramate  (cytosol)

20. N-Acetyl-D-glucosamine(anhydrous)N-Acetylmuramyl-tetrapeptide beta -1,4-N-acetylglucosaminidase (AGM4PH)
   N-Acetyl-D-glucosamine(anhydrous)N-Acetylmuramyl-tetrapeptide + H2O -> N-Acetyl-D-glucosamine + 1,6-anhydrous-N-Acetylmuramyl-tetrapeptide  (cytosol)
   Genes: JPAIHIEJ_00026

21. Anhydrous-N-Acetylmuramyl-tetrapeptide L,D-carboxypeptidase (AM4PCP)
   1,6-anhydrous-N-Acetylmuramyl-tetrapeptide + H2O -> D-Alanine + 1,6-anhydrous-N-Acetylmuramyl-tripeptide  (cytosol)
   Genes: JPAIHIEJ_00885

22. Murein D,D-endopeptidase (murein5px4p) (periplasm) (MDDEP3pp)
   H2O + Two disacharide linked murein units, pentapeptide crosslinked tetrapeptide (A2pm->D-ala) (middle of chain) -> Two linked disacharide pentapeptide and tetrapeptide murein units (uncrosslinked, middle of chain)  (periplasm)
   Genes: JPAIHIEJ_01503 or JPAIHIEJ_02136

23. Murein L,D-endopeptidase (murein5px3p) (periplasm) (MLDEP2pp)
   H2O + Two disacharide linked murein units, pentapeptide corsslinked tripeptide (A2pm->A2pm) (middle of chain) -> Two linked disacharide pentapeptide and tripeptide murein units (uncrosslinked, middle of chain)  (periplasm)
   Genes: JPAIHIEJ_01030 or JPAIHIEJ_02136

24. Murein lytic transglycosylase (murein4p3p) (periplasm) (MLTGY2pp)
   Two linked disacharide tetrapeptide and tripeptide murein units (uncrosslinked, middle of chain) -> N-Acetyl-D-glucosamine(anhydrous)N-Acetylmuramyl-tripeptide + N-Acetyl-D-glucosamine(anhydrous)N-Acetylmuramyl-tetrapeptide  (periplasm)